Vitamin B6 metabolism in Enterococcus faecium E1620
Subsystem of AGORA2 Enterococcus faecium E1620, a genome-scale metabolic model of Enterococcus faecium E1620, version 2.01. It holds 4 reactions and 5 genes.

1. Erythrose 4-phosphate dehydrogenase, EC 1.2.1.72
   D-Erythrose 4-phosphate + H2O + NAD+ <=> 4-Phospho-D-erythronate + 2 H+ + NADH  (cytosol)
   Genes: 1138904.3.1442.peg or 1138904.3.381.peg

2. Erythronate 4-phosphate (4per) dehydrogenase, EC 1.1.1.290
   4-Phospho-D-erythronate + NAD+ <=> H+ + NADH + 2-Oxo-3-hydroxy-4-phosphobutanoate  (cytosol)
   Genes: 1138904.3.1113_4.peg or 1138904.3.1671_4.peg

3. Pyridoxine biosynthesis glutamine amidotransferase, EC 2.4.2.-
   Glyceraldehyde 3-phosphate + L-glutamine + D-ribulose 5-phosphate(2-) => L-glutamate + 3 H2O + H+ + phosphate + Pyridoxal 5-phosphate  (cytosol)

4. Pyridoxal Kinase, EC 2.7.1.35
   ATP + Pyridoxal => ADP + H+ + Pyridoxal 5-phosphate  (cytosol)
   Genes: 1138904.3.1540_12.peg

Genes: 1138904.3.1442.peg, 1138904.3.381.peg, 1138904.3.1113_4.peg, 1138904.3.1671_4.peg, 1138904.3.1540_12.peg